One subsystem of 355276.3 (emmamglass/PATHGENN), a genome-scale metabolic model of Leptospira borgpetersenii serovar Hardjo-bovis str. L550: 8 reactions and 14 genes.
The model file names no subsystems; reactions are grouped by the subsystem or pathway that their identifiers have in BiGG, VMH, KEGG or MetaCyc, so a group may be only a fragment of its pathway.
The model names genes by KEGG entries, such as malk:MalAC0309_0109. These are probably homologs, not this organism's own genes.

- H2O + NAD + Formaldehyde ⇌ Formate + NADH + 2 H+ in the cytosol. Formaldehyde dehydrogenase (EC 1.2.1.46), encoded by malk:MalAC0309_0109.
- 2-Chloroethanal + H2O + NAD ⇌ Chloroacetic acid + NADH + 2 H+ in the cytosol. Chloroacetaldehyde:NAD+ oxidoreductase (EC 1.2.1.-, 1.2.1.3), encoded by lbj:LBJ_0465 or sld:T261_0279.
- Ethyne + H2O + ATP + H+ + Reducedferredoxin ⇌ Ethylene + ADP + Phosphate + Oxidizedferredoxin in the cytosol. Reduced Ferredoxin:Acetylene Oxidoreductase (Atp-Hydrolysing) (EC 1.18.6.1), encoded by metf:CFE53_03355 or ceu:A7L45_06245 or mmt:Metme_1460.
- cis-1,3-Dichloropropene + H2O ⇌ H+ + Cl- + cis-3-Chloro-2-propene-1-ol in the cytosol. cis-1,3-Dichloropropene chlorohydrolase (EC 3.8.1.5), encoded by slj:EGC82_02430.
- Dutch liquid + H2O ⇌ 2-Chloroethanol + H+ + Cl- in the cytosol. 1,2-Dichloroethane halidohydrolase (EC 3.8.1.5), encoded by slj:EGC82_02430.
- trans-1,3-Dichloropropene + H2O ⇌ trans-3-Chloro-2-propene-1-ol + H+ + Cl- in the cytosol. trans-1,3-Dichloropropene chlorohydrolase (EC 3.8.1.5), encoded by slj:EGC82_02430.
- cis-3-Chloro-2-propene-1-ol + NAD ⇌ NADH + H+ + cis-3-Chloroallyl aldehyde in the cytosol. cis-3-Chloro-2-propene-1-ol:NAD+ oxidoreductase (EC 1.1.1.1), encoded by lil:LA_0325 or bxe:Bxe_C1266 or amo:Anamo_1314 or npu:Npun_F2137 or tpe:Tpen_1516 or caby:Cabys_569 or lbj:LBJ_2359.
- cis-3-Chloroallyl aldehyde + H2O → cis-3-Chloroacrylic acid + 3 H+ in the cytosol. rxn06890 (EC 1.2.1.3), encoded by lbj:LBJ_0465 or sld:T261_0279.

Genes: malk:MalAC0309_0109, lbj:LBJ_0465, sld:T261_0279, lil:LA_0325, bxe:Bxe_C1266, amo:Anamo_1314, npu:Npun_F2137, tpe:Tpen_1516, caby:Cabys_569, lbj:LBJ_2359, metf:CFE53_03355, ceu:A7L45_06245, mmt:Metme_1460, slj:EGC82_02430

Subsystem: Chloroalkane and chloroalkene degradation